ST32116_grampos_2022gapclosed (jeremymchacon/comets_protocols): Carbohydrates and related molecules
Organism: an organism or community that the file does not name
11 reactions and 9 genes.
The model file names no subsystems; reactions are grouped by the subsystem or pathway that their identifiers have in BiGG, VMH, KEGG or MetaCyc, so a group may be only a fragment of its pathway.

- Starch -> Dextrin in the extracellular space. Alpha amylase (EC 3.2.1.1), encoded by ST2774272027.
- H2O + NAD+ + Propanal -> 2 H+ + NADH + Propionate (n-C3:0) in the cytosol. Aldehyde dehydrogenase  propanal  NAD, encoded by G_ST2774273088 or ST2774274256.
- H2O + NAD+ + Aminoacetaldehyde -> Glycine + H+ + NADH in the cytosol. Aldehyde dehydrogenase  aminoacetaldehyde  NAD, encoded by G_ST2774273088 or ST2774274256.
- H2O + NAD+ + Hexanal -> 2 H+ + Hexanoate (n-C6:0) + NADH in the cytosol. Aldehyde dehydrogenase  hexanal  NAD (EC 1.2.1.3, 1.2.1.36, 1.2.1.48), encoded by G_ST2774273088 or ST2774274256.
- H2O + Formamide -> Formate + Ammonium in the cytosol. FORAMD (EC 3.5.1.49), encoded by ST2774276212.
- 2 Glyoxylate + H+ -> CO2 + 2 Hydroxy 3 oxopropanoate in the cytosol. Glyoxalate carboligase (EC 4.1.1.47), encoded by ST2774276274.
- (R)-Glycerate + NAD+ <-> H+ + NADH + 2 Hydroxy 3 oxopropanoate in the cytosol. 2 hydroxy 3 oxopropionate reductase  NAD (EC 1.1.1, 1.1.1.60), encoded by ST2774273062.
- ATP + 2-Inosose -> ADP + Dihydroxyacetone phosphate + 2 H+ + Malonate semialdehyde in the cytosol. Inositol catabolic reactions  lumped, encoded by G_ST2774272452 and ST2774272453.
- H2O + Salicin 6-phosphate -> D-Glucose 6-phosphate + 2 Hydroxymethyl phenol in the cytosol. Salicin 6 phosphate glucohydrolase (EC 3.2.1.86), encoded by ST2774272416.
- 2 H2O + Dextrin -> 2 D-Glucose in the cytosol. Maltodextrin glucosidase  dextrin, no gene assigned.
- Sucrose <-> Palatinose in the cytosol. Isomaltulose synthase (EC 5.4.99.11), no gene assigned.

Genes: ST2774272027, G_ST2774273088, ST2774274256, ST2774276212, ST2774276274, ST2774273062, G_ST2774272452, ST2774272453, ST2774272416